One subsystem of Path2Models BMID000000140275, a genome-scale metabolic model of Thiobacillus denitrificans (strain ATCC 25259): 21 reactions and 21 genes.
The model assigns no subsystems; reactions are grouped by the KEGG pathway of their KEGG reaction, so a group may be only a fragment of its pathway. Arrows are two-way because the pipeline did not curate directions.

1. S-adenosyl-L-methionine:3-(all-trans-octaprenyl)benzene-1,2-diol 2-O-methyltransferase, EC 2.1.1.222, 2.1.1.64
   H(+) + 2-methoxy-6-(all-trans-octaprenyl)phenol + S-adenosyl-L-homocysteine <=> S-adenosyl-L-methionine + 3-(all-trans-octaprenyl)benzene-1,2-diol  (intracellular)
   Genes: Tbd_0946 or MetaCyc_GHWG_969_MONOMER
   KEGG R04988

2. R04987, EC 1.14.13.-
   3-(all-trans-octaprenyl)benzene-1,2-diol + H2O + NADP(+) <=> H(+) + 2-octaprenylphenol + dioxygen + NADPH  (intracellular)
   Genes: Tbd_0213 or Tbd_0994 or MetaCyc_GHWG_1019_MONOMER
   KEGG R04987

3. 3-octaprenyl-4-hydroxybenzoate carboxy-lyase, EC 4.1.1.-
   H(+) + 4-hydroxy-3-octaprenylbenzoate <=> CO(2) + 2-octaprenylphenol  (intracellular)
   Genes: Tbd_0104 or Tbd_0526 or MetaCyc_GHWG_105_MONOMER
   KEGG R04986

4. 4-hydroxy-3-polyprenylbenzoate carboxy-lyase, EC 4.1.1.-
   H(+) + 4-Hydroxy-3-polyprenylbenzoate <=> CO(2) + 2-Polyprenylphenol  (intracellular)
   Genes: Tbd_0104 or Tbd_0526
   KEGG R04985

5. 2-polyprenylphenol,NADPH:oxygen oxidoreductase (6-hydroxylating)
   H2O + NADP(+) + 2-Polyprenyl-6-hydroxyphenol <=> H(+) + dioxygen + 2-Polyprenylphenol + NADPH  (intracellular)
   Genes: Tbd_0213 or Tbd_0994
   KEGG R08768

6. R08775, EC 1.14.13.-
   H2O + NADP(+) + 2-Polyprenyl-3-methyl-5-hydroxy-6-methoxy-1,4-benzoquinone <=> H(+) + dioxygen + NADPH + 2-Polyprenyl-3-methyl-6-methoxy-1,4-benzoquinone  (intracellular)
   Genes: Tbd_2163
   KEGG R08775

7. R08774, EC 2.1.1.201
   S-adenosyl-L-homocysteine + 2-Polyprenyl-3-methyl-6-methoxy-1,4-benzoquinone <=> S-adenosyl-L-methionine + 2-Polyprenyl-6-methoxy-1,4-benzoquinone  (intracellular)
   Genes: Tbd_0215 or Tbd_2758
   KEGG R08774

8. R08773, EC 1.14.13.-
   H2O + 2-Polyprenyl-6-methoxy-1,4-benzoquinone <=> dioxygen + 2-Polyprenyl-6-methoxyphenol  (intracellular)
   Genes: Tbd_2332 or Tbd_2333
   KEGG R08773

9. S-adenosyl-L-methionine:3-polyprenylcatechol 1-O-methyltransferase, EC 2.1.1.222
   H(+) + S-adenosyl-L-homocysteine + 2-Polyprenyl-6-methoxyphenol <=> S-adenosyl-L-methionine + 2-Polyprenyl-6-hydroxyphenol  (intracellular)
   Genes: Tbd_0946
   KEGG R08769

10. R08781, EC 2.1.1.114, 2.1.1.64
   S-adenosyl-L-homocysteine + Ubiquinone <=> S-adenosyl-L-methionine + 2-Polyprenyl-3-methyl-5-hydroxy-6-methoxy-1,4-benzoquinone  (intracellular)
   Genes: Tbd_0946
   KEGG R08781

11. R05614, EC 2.1.1.64
   H(+) + S-adenosyl-L-homocysteine + Ubiquinone-8 <=> S-adenosyl-L-methionine + 5-hydroxy-6-methoxy-3-methyl-2-octaprenyl-1,4-benzoquinone  (intracellular)
   Genes: Tbd_0946
   KEGG R05614

12. R06859, EC 2.1.1.163
   H(+) + Phylloquinone + S-adenosyl-L-homocysteine <=> S-adenosyl-L-methionine + demethylphylloquinone  (intracellular)
   Genes: Tbd_0215 or Tbd_2758
   KEGG R06859

13. S-adenosyl-L-methione:demethylmenaquinone methyltransferase, EC 2.1.1.163
   H(+) + S-adenosyl-L-homocysteine + Menaquinone <=> S-adenosyl-L-methionine + 2-Demethylmenaquinone  (intracellular)
   Genes: Tbd_0215 or Tbd_2758
   KEGG R04993

14. methyltransferase, EC 2.1.1.163, 2.1.1.201
   H(+) + S-adenosyl-L-homocysteine + 2-Octaprenyl-3-methyl-6-methoxy-1,4-benzoquinone <=> S-adenosyl-L-methionine + 6-methoxy-2-octaprenyl-1,4-benzoquinone  (intracellular)
   Genes: Tbd_0215 or Tbd_2758
   KEGG R04990

15. R04989, EC 1.14.13.-
   2-methoxy-6-(all-trans-octaprenyl)phenol + dioxygen + NADPH <=> 6-methoxy-2-octaprenyl-1,4-benzoquinone + H2O + NADP(+)  (intracellular)
   Genes: Tbd_2332 or Tbd_2333
   KEGG R04989

16. R04984, EC 1.14.13.-
   H(+) + H2O + NADP(+) + 2-Hexaprenyl-3-methyl-5-hydroxy-6-methoxy-1,4-benzoquinone <=> H(+) + dioxygen + NADPH + 2-Hexaprenyl-3-methyl-6-methoxy-1,4-benzoquinone  (intracellular)
   Genes: Tbd_2163
   KEGG R04984

17. L-tyrosine:2-oxoglutarate aminotransferase, EC 2.6.1.1, 2.6.1.5, 2.6.1.57, 2.6.1.9
   2-oxoglutarate + L-tyrosine zwitterion <=> 3-(4-hydroxyphenyl)pyruvate + L-glutamate  (intracellular)
   Genes: Tbd_1569 or Tbd_0952 or Tbd_1712
   KEGG R00734

18. 4-Hydroxybenzoyl-CoA hydrolase, EC 3.1.2.23
   H2O + 4-hydroxybenzoyl-CoA(4-) <=> H(+) + CoA + 4-hydroxybenzoate  (intracellular)
   Genes: MetaCyc_GHWG_2259_MONOMER
   KEGG R01301

19. chorismate pyruvate-lyase (4-hydroxybenzoate-forming), EC 4.1.3.40
   4-hydroxybenzoate + pyruvate <=> chorismate(2-)  (intracellular)
   Genes: Tbd_0464 or MetaCyc_GHWG_477_MONOMER
   KEGG R01302

20. Polyisopentenylpyrolinate:4-hydroxybenzoate nonaprenyltransferase, EC 2.5.1.-, 2.5.1.39
   H(+) + diphosphate(3-) + 4-Hydroxy-3-polyprenylbenzoate <=> 4-hydroxybenzoate + all-trans-Polyprenyl diphosphate  (intracellular)
   Genes: Tbd_0463
   KEGG R05000

21. all-trans-octaprenyl-diphosphate:4-hydroxybenzoate 3-octaprenyltransferase, EC 2.5.1.-, 2.5.1.39
   4-hydroxybenzoate + all-trans-Octaprenyl diphosphate <=> diphosphate(3-) + 4-hydroxy-3-octaprenylbenzoate  (intracellular)
   Genes: Tbd_0463 or MetaCyc_GHWG_476_MONOMER
   KEGG R05615

Genes: Tbd_0946, MetaCyc_GHWG_969_MONOMER, Tbd_0213, Tbd_0994, MetaCyc_GHWG_1019_MONOMER, Tbd_0104, Tbd_0526, MetaCyc_GHWG_105_MONOMER, Tbd_0464, MetaCyc_GHWG_477_MONOMER, Tbd_0463, MetaCyc_GHWG_476_MONOMER, Tbd_0215, Tbd_2758, Tbd_2163, Tbd_2332, Tbd_2333, Tbd_1569, Tbd_0952, Tbd_1712, MetaCyc_GHWG_2259_MONOMER

Subsystem: Ubiquinone and other terpenoid-quinone biosynthesis